One subsystem of BH (cumbof/muODE), a genome-scale metabolic model of an organism or community that the file does not name: 35 reactions and 3 genes.

1. pyruvate:thiamin diphosphate acetaldehydetransferase (decarboxylating), EC 2.2.1.6
   H+ + Pyruvate + TPP -> CO2 + 2-Hydroxyethyl-ThPP  (cytosol)
   Genes: CP136423_1_1838 and CP136423_1_686 and CP136423_1_687

2. Butanoate:CoA ligase (AMP-forming), EC 6.2.1.2, 6.2.1.3
   ATP + CoA + Butyrate -> PPi + H+ + AMP + Butyryl-CoA  (cytosol)

3. Palmitate:CoA ligase (AMP-forming), EC 6.2.1.2, 6.2.1.3
   ATP + CoA + Palmitate -> PPi + H+ + AMP + Palmitoyl-CoA  (cytosol)

4. FACOAL140(ISO), EC 6.2.1.2, 6.2.1.3
   ATP + CoA + fa1 -> PPi + AMP + fa1coa  (cytosol)

5. FACOAL150(anteiso), EC 6.2.1.2, 6.2.1.3
   ATP + CoA + fa4 -> PPi + AMP + fa4coa  (cytosol)

6. FACOAL150(ISO), EC 6.2.1.2, 6.2.1.3
   ATP + CoA + fa3 -> PPi + AMP + fa3coa  (cytosol)

7. FACOAL160(ISO), EC 6.2.1.2, 6.2.1.3
   ATP + CoA + fa6 -> PPi + AMP + fa6coa  (cytosol)

8. FACOAL170(anteiso), EC 6.2.1.2, 6.2.1.3
   ATP + CoA + fa12 -> PPi + AMP + fa12coa  (cytosol)

9. FACOAL170(ISO), EC 6.2.1.2, 6.2.1.3
   ATP + CoA + fa11 -> PPi + AMP + fa11coa  (cytosol)

10. acyl-coenzyme A ligase, EC 6.2.1.2, 6.2.1.3
   ATP + CoA + Myristic acid -> PPi + H+ + AMP + Myristoyl-CoA  (cytosol)

11. fatty-acid-CoA ligase (decanoate transport via vectoral Co-A coupling), EC 6.2.1.2, 6.2.1.3
   ATP [cytosol] + CoA [cytosol] + H+ [extracellular space] + Decanoate [extracellular space] -> PPi [cytosol] + 2 H+ [cytosol] + AMP [cytosol] + Decanoyl-CoA [cytosol]

12. fatty-acid-CoA ligase (dodecanoate transport via vectoral Co-A coupling), EC 6.2.1.2, 6.2.1.3
   ATP [cytosol] + CoA [cytosol] + H+ [extracellular space] + ddca [extracellular space] -> PPi [cytosol] + 2 H+ [cytosol] + AMP [cytosol] + Lauroyl-CoA [cytosol]

13. fatty-acid-CoA ligase (tetradecanoate transport via vectoral Co-A coupling), EC 6.2.1.2, 6.2.1.3
   ATP [cytosol] + CoA [cytosol] + H+ [extracellular space] + Myristic acid [extracellular space] -> PPi [cytosol] + 2 H+ [cytosol] + AMP [cytosol] + Myristoyl-CoA [cytosol]

14. fatty-acid-CoA ligase (tetradecenoate transport via vectoral Co-A coupling), EC 6.2.1.2, 6.2.1.3
   ATP [cytosol] + CoA [cytosol] + H+ [extracellular space] + tetradecenoate [extracellular space] -> PPi [cytosol] + H+ [cytosol] + AMP [cytosol] + Tetradecenoyl-CoA [cytosol]

15. fatty-acid-CoA ligase (hexadecanoate transport via vectoral Co-A coupling), EC 6.2.1.2, 6.2.1.3
   ATP [cytosol] + CoA [cytosol] + H+ [extracellular space] + Palmitate [extracellular space] -> PPi [cytosol] + 2 H+ [cytosol] + AMP [cytosol] + Palmitoyl-CoA [cytosol]

16. fatty-acid-CoA ligase (hexadecenoate transport via vectoral Co-A coupling), EC 6.2.1.2, 6.2.1.3
   ATP [cytosol] + CoA [cytosol] + H+ [extracellular space] + hexadecenoate [extracellular space] -> PPi [cytosol] + H+ [cytosol] + AMP [cytosol] + Hexadecenoyl-CoA [cytosol]

17. fatty-acid-CoA ligase (octadecanoate transport via vectoral Co-A coupling), EC 6.2.1.2, 6.2.1.3
   ATP [cytosol] + CoA [cytosol] + H+ [extracellular space] + ocdca [extracellular space] -> PPi [cytosol] + 2 H+ [cytosol] + AMP [cytosol] + strcoa [cytosol]

18. fatty-acid-CoA ligase (octadecenoate transport via vectoral Co-A coupling), EC 6.2.1.2, 6.2.1.3
   ATP [cytosol] + CoA [cytosol] + H+ [extracellular space] + octadecenoate [extracellular space] -> PPi [cytosol] + H+ [cytosol] + AMP [cytosol] + Octadecenoyl-CoA [cytosol]

19. fatty-acid-CoA ligase (hexanoate transport via vectoral Co-A coupling), EC 6.2.1.2, 6.2.1.3
   ATP [cytosol] + CoA [cytosol] + H+ [extracellular space] + Hexanoate [extracellular space] -> PPi [cytosol] + 2 H+ [cytosol] + AMP [cytosol] + Hexanoyl-CoA [cytosol]

20. fatty-acid-CoA ligase (octanoate transport via vectoral Co-A coupling), EC 6.2.1.2, 6.2.1.3
   ATP [cytosol] + CoA [cytosol] + H+ [extracellular space] + octanoate [extracellular space] -> PPi [cytosol] + 2 H+ [cytosol] + AMP [cytosol] + Octanoyl-CoA [cytosol]

21. octanoyl-CoA ligase, EC 6.2.1.2, 6.2.1.3
   ATP + CoA + octanoate -> PPi + H+ + AMP + Octanoyl-CoA  (cytosol)

22. fatty-acid--CoA ligase (octadecynoate), EC 6.2.1.2, 6.2.1.3
   ATP + CoA + octadecynoate -> PPi + AMP + Octadecynoyl-CoA  (cytosol)

23. acyl-coenzyme A ligase, EC 6.2.1.2, 6.2.1.3
   ATP + CoA + ocdca -> PPi + H+ + AMP + strcoa  (cytosol)

24. acyl-coenzyme A ligase, EC 6.2.1.2, 6.2.1.3
   ATP + CoA + ddca -> PPi + H+ + AMP + Lauroyl-CoA  (cytosol)

25. fatty-acid--CoA ligase (decanoate), peroxisomal, EC 6.2.1.2, 6.2.1.3
   ATP + CoA + Decanoate -> PPi + H+ + AMP + Decanoyl-CoA  (cytosol)

26. fatty-acid--CoA ligase (Iso-C16:1), EC 6.2.1.2, 6.2.1.3
   ATP + CoA + Fatty acid (Iso-C16:1) <-> PPi + H+ + AMP + Iso-C16:1 CoA  (cytosol)

27. fatty-acid--CoA ligase (anteiso-C17:1), EC 6.2.1.2, 6.2.1.3
   ATP + CoA + Fatty acid (Anteiso-C17:1) <-> PPi + H+ + AMP + Anteiso-C17:1 CoA  (cytosol)

28. fatty-acid--CoA ligase (Iso-C17:1), EC 6.2.1.2, 6.2.1.3
   ATP + CoA + Fatty acid (Iso-C17:1) <-> PPi + H+ + AMP + Iso-C17:1 CoA  (cytosol)

29. fatty-acid--CoA ligase (Iso-C14:0), EC 6.2.1.2, 6.2.1.3
   ATP + CoA + fa1 -> PPi + AMP + Iso-C14:0 CoA  (cytosol)

30. fatty-acid--CoA ligase (anteiso-C15:0), EC 6.2.1.2, 6.2.1.3
   ATP + CoA + fa4 -> PPi + AMP + Anteiso-C15:0 CoA  (cytosol)

31. fatty-acid--CoA ligase (Iso-C15:0), EC 6.2.1.2, 6.2.1.3
   ATP + CoA + fa3 -> PPi + AMP + Iso-C15:0 CoA  (cytosol)

32. fatty-acid--CoA ligase (Iso-C16:0), EC 6.2.1.2, 6.2.1.3
   ATP + CoA + fa6 -> PPi + AMP + Iso-C16:0 CoA  (cytosol)

33. fatty-acid--CoA ligase (Iso-C17:0), EC 6.2.1.2, 6.2.1.3
   ATP + CoA + fa11 -> PPi + AMP + Iso-C17:0 CoA  (cytosol)

34. acyl coa transferase (c18:1(c9)), EC 6.2.1.2, 6.2.1.3
   ATP + CoA + Oleate -> PPi + H+ + AMP + cis-octadec-9-enoyl-coa  (cytosol)

35. 4-Methyl-2-oxopentanoate decarboxylase, EC 4.1.1.72
   H+ + 4MOP -> CO2 + 3-Methylbutanal  (cytosol)

Subsystem: long chain fatty acid ester synthesis (engineered)